ecModel (SysBioChalmers/EnzymeConstrained_humanModels): Carnitine shuttle (cytosolic) (part 1 of 2)
Organism: Homo sapiens
330 reactions and 2 genes.

1. (arm) (arm_HMR_0159)
   butyryl-CoA + L-carnitine => pmet_HMR_0159  (cytosol)
   Genes: CPT1A or CPT1B

2. (No1) (HMR_0159No1)
   pmet_HMR_0159 [cytosol] + 0.0057438 prot_P50416 [extracellular] => CoA [cytosol] + O-butanoylcarnitine [cytosol]
   Genes: CPT1A

3. (reversible) (arm) (arm_HMR_0159_REV)
   CoA + O-butanoylcarnitine => pmet_HMR_0159_REV  (cytosol)
   Genes: CPT1A or CPT1B

4. (reversible) (No1) (HMR_0159_REVNo1)
   0.0057438 prot_P50416 [extracellular] + pmet_HMR_0159_REV [cytosol] => butyryl-CoA [cytosol] + L-carnitine [cytosol]
   Genes: CPT1A

5. (arm) (arm_HMR_2611)
   (9E)-tetradecenoyl-CoA + L-carnitine => pmet_HMR_2611  (cytosol)
   Genes: CPT1A or CPT1B

6. (No1) (HMR_2611No1)
   0.0057438 prot_P50416 [extracellular] + pmet_HMR_2611 [cytosol] => CoA [cytosol] + tetradecenoylcarnitine(5) [cytosol]
   Genes: CPT1A

7. (reversible) (arm) (arm_HMR_2611_REV)
   CoA + tetradecenoylcarnitine(5) => pmet_HMR_2611_REV  (cytosol)
   Genes: CPT1A or CPT1B

8. (reversible) (No1) (HMR_2611_REVNo1)
   0.0057438 prot_P50416 [extracellular] + pmet_HMR_2611_REV [cytosol] => (9E)-tetradecenoyl-CoA [cytosol] + L-carnitine [cytosol]
   Genes: CPT1A

9. (arm) (arm_HMR_2614)
   (7Z)-tetradecenoyl-CoA + L-carnitine => pmet_HMR_2614  (cytosol)
   Genes: CPT1A or CPT1B

10. (No1) (HMR_2614No1)
   0.0057438 prot_P50416 [extracellular] + pmet_HMR_2614 [cytosol] => CoA [cytosol] + tetradecenoylcarnitine(7) [cytosol]
   Genes: CPT1A

11. (reversible) (arm) (arm_HMR_2614_REV)
   CoA + tetradecenoylcarnitine(7) => pmet_HMR_2614_REV  (cytosol)
   Genes: CPT1A or CPT1B

12. (reversible) (No1) (HMR_2614_REVNo1)
   0.0057438 prot_P50416 [extracellular] + pmet_HMR_2614_REV [cytosol] => (7Z)-tetradecenoyl-CoA [cytosol] + L-carnitine [cytosol]
   Genes: CPT1A

13. (arm) (arm_HMR_2620)
   5-tetradecenoyl-CoA + L-carnitine => pmet_HMR_2620  (cytosol)
   Genes: CPT1A or CPT1B

14. (No1) (HMR_2620No1)
   0.0057438 prot_P50416 [extracellular] + pmet_HMR_2620 [cytosol] => CoA [cytosol] + tetradecenoylcarnitine(9) [cytosol]
   Genes: CPT1A

15. (reversible) (arm) (arm_HMR_2620_REV)
   CoA + tetradecenoylcarnitine(9) => pmet_HMR_2620_REV  (cytosol)
   Genes: CPT1A or CPT1B

16. (reversible) (No1) (HMR_2620_REVNo1)
   0.0057438 prot_P50416 [extracellular] + pmet_HMR_2620_REV [cytosol] => 5-tetradecenoyl-CoA [cytosol] + L-carnitine [cytosol]
   Genes: CPT1A

17. (arm) (arm_HMR_2633)
   7-hexadecenoyl-CoA + L-carnitine => pmet_HMR_2633  (cytosol)
   Genes: CPT1A or CPT1B

18. (No1) (HMR_2633No1)
   0.0057438 prot_P50416 [extracellular] + pmet_HMR_2633 [cytosol] => CoA [cytosol] + hexadecenoylcarnitine(9) [cytosol]
   Genes: CPT1A

19. (reversible) (arm) (arm_HMR_2633_REV)
   CoA + hexadecenoylcarnitine(9) => pmet_HMR_2633_REV  (cytosol)
   Genes: CPT1A or CPT1B

20. (reversible) (No1) (HMR_2633_REVNo1)
   0.0057438 prot_P50416 [extracellular] + pmet_HMR_2633_REV [cytosol] => 7-hexadecenoyl-CoA [cytosol] + L-carnitine [cytosol]
   Genes: CPT1A

21. (arm) (arm_HMR_2648)
   (10Z)-heptadecenoyl-CoA + L-carnitine => pmet_HMR_2648  (cytosol)
   Genes: CPT1A or CPT1B

22. (No1) (HMR_2648No1)
   0.0057438 prot_P50416 [extracellular] + pmet_HMR_2648 [cytosol] => CoA [cytosol] + heptadecenoylcarnitine(7) [cytosol]
   Genes: CPT1A

23. (reversible) (arm) (arm_HMR_2648_REV)
   CoA + heptadecenoylcarnitine(7) => pmet_HMR_2648_REV  (cytosol)
   Genes: CPT1A or CPT1B

24. (reversible) (No1) (HMR_2648_REVNo1)
   0.0057438 prot_P50416 [extracellular] + pmet_HMR_2648_REV [cytosol] => (10Z)-heptadecenoyl-CoA [cytosol] + L-carnitine [cytosol]
   Genes: CPT1A

25. (arm) (arm_HMR_2651)
   9-heptadecenoyl-CoA + L-carnitine => pmet_HMR_2651  (cytosol)
   Genes: CPT1A or CPT1B

26. (No1) (HMR_2651No1)
   0.0057438 prot_P50416 [extracellular] + pmet_HMR_2651 [cytosol] => CoA [cytosol] + heptadecenoylcarnitine(8) [cytosol]
   Genes: CPT1A

27. (reversible) (arm) (arm_HMR_2651_REV)
   CoA + heptadecenoylcarnitine(8) => pmet_HMR_2651_REV  (cytosol)
   Genes: CPT1A or CPT1B

28. (reversible) (No1) (HMR_2651_REVNo1)
   0.0057438 prot_P50416 [extracellular] + pmet_HMR_2651_REV [cytosol] => 9-heptadecenoyl-CoA [cytosol] + L-carnitine [cytosol]
   Genes: CPT1A

29. (arm) (arm_HMR_2657)
   (13Z)-octadecenoyl-CoA + L-carnitine => pmet_HMR_2657  (cytosol)
   Genes: CPT1A or CPT1B

30. (No1) (HMR_2657No1)
   0.0057438 prot_P50416 [extracellular] + pmet_HMR_2657 [cytosol] => CoA [cytosol] + octadecenoylcarnitine(5) [cytosol]
   Genes: CPT1A

31. (reversible) (arm) (arm_HMR_2657_REV)
   CoA + octadecenoylcarnitine(5) => pmet_HMR_2657_REV  (cytosol)
   Genes: CPT1A or CPT1B

32. (reversible) (No1) (HMR_2657_REVNo1)
   0.0057438 prot_P50416 [extracellular] + pmet_HMR_2657_REV [cytosol] => (13Z)-octadecenoyl-CoA [cytosol] + L-carnitine [cytosol]
   Genes: CPT1A

33. (arm) (arm_HMR_2666)
   (9E)-octadecenoyl-CoA + L-carnitine => pmet_HMR_2666  (cytosol)
   Genes: CPT1A or CPT1B

34. (No1) (HMR_2666No1)
   0.0057438 prot_P50416 [extracellular] + pmet_HMR_2666 [cytosol] => (9E)-octadecenoylcarnitine [cytosol] + CoA [cytosol]
   Genes: CPT1A

35. (reversible) (arm) (arm_HMR_2666_REV)
   (9E)-octadecenoylcarnitine + CoA => pmet_HMR_2666_REV  (cytosol)
   Genes: CPT1A or CPT1B

36. (reversible) (No1) (HMR_2666_REVNo1)
   0.0057438 prot_P50416 [extracellular] + pmet_HMR_2666_REV [cytosol] => (9E)-octadecenoyl-CoA [cytosol] + L-carnitine [cytosol]
   Genes: CPT1A

37. (arm) (arm_HMR_2669)
   (7Z)-octadecenoyl-CoA + L-carnitine => pmet_HMR_2669  (cytosol)
   Genes: CPT1A or CPT1B

38. (No1) (HMR_2669No1)
   0.0057438 prot_P50416 [extracellular] + pmet_HMR_2669 [cytosol] => CoA [cytosol] + octadecenoylcarnitine(11) [cytosol]
   Genes: CPT1A

39. (reversible) (arm) (arm_HMR_2669_REV)
   CoA + octadecenoylcarnitine(11) => pmet_HMR_2669_REV  (cytosol)
   Genes: CPT1A or CPT1B

40. (reversible) (No1) (HMR_2669_REVNo1)
   0.0057438 prot_P50416 [extracellular] + pmet_HMR_2669_REV [cytosol] => (7Z)-octadecenoyl-CoA [cytosol] + L-carnitine [cytosol]
   Genes: CPT1A

41. (arm) (arm_HMR_2672)
   (6Z,9Z)-octadecadienoyl-CoA + L-carnitine => pmet_HMR_2672  (cytosol)
   Genes: CPT1A or CPT1B

42. (No1) (HMR_2672No1)
   0.0057438 prot_P50416 [extracellular] + pmet_HMR_2672 [cytosol] => (6Z,9Z)-octadecadienoylcarnitine [cytosol] + CoA [cytosol]
   Genes: CPT1A

43. (reversible) (arm) (arm_HMR_2672_REV)
   (6Z,9Z)-octadecadienoylcarnitine + CoA => pmet_HMR_2672_REV  (cytosol)
   Genes: CPT1A or CPT1B

44. (reversible) (No1) (HMR_2672_REVNo1)
   0.0057438 prot_P50416 [extracellular] + pmet_HMR_2672_REV [cytosol] => (6Z,9Z)-octadecadienoyl-CoA [cytosol] + L-carnitine [cytosol]
   Genes: CPT1A

45. (arm) (arm_HMR_2681)
   (13Z)-eicosenoyl-CoA + L-carnitine => pmet_HMR_2681  (cytosol)
   Genes: CPT1A or CPT1B

46. (No1) (HMR_2681No1)
   0.0057438 prot_P50416 [extracellular] + pmet_HMR_2681 [cytosol] => CoA [cytosol] + eicosenoylcarnitine(7) [cytosol]
   Genes: CPT1A

47. (reversible) (arm) (arm_HMR_2681_REV)
   CoA + eicosenoylcarnitine(7) => pmet_HMR_2681_REV  (cytosol)
   Genes: CPT1A or CPT1B

48. (reversible) (No1) (HMR_2681_REVNo1)
   0.0057438 prot_P50416 [extracellular] + pmet_HMR_2681_REV [cytosol] => (13Z)-eicosenoyl-CoA [cytosol] + L-carnitine [cytosol]
   Genes: CPT1A

49. (arm) (arm_HMR_2684)
   (11Z)-eicosenoyl-CoA + L-carnitine => pmet_HMR_2684  (cytosol)
   Genes: CPT1A or CPT1B

50. (No1) (HMR_2684No1)
   0.0057438 prot_P50416 [extracellular] + pmet_HMR_2684 [cytosol] => CoA [cytosol] + eicosenoylcarnitine(9) [cytosol]
   Genes: CPT1A

51. (reversible) (arm) (arm_HMR_2684_REV)
   CoA + eicosenoylcarnitine(9) => pmet_HMR_2684_REV  (cytosol)
   Genes: CPT1A or CPT1B

52. (reversible) (No1) (HMR_2684_REVNo1)
   0.0057438 prot_P50416 [extracellular] + pmet_HMR_2684_REV [cytosol] => (11Z)-eicosenoyl-CoA [cytosol] + L-carnitine [cytosol]
   Genes: CPT1A

53. (arm) (arm_HMR_2687)
   9-eicosenoyl-CoA + L-carnitine => pmet_HMR_2687  (cytosol)
   Genes: CPT1A or CPT1B

54. (No1) (HMR_2687No1)
   0.0057438 prot_P50416 [extracellular] + pmet_HMR_2687 [cytosol] => CoA [cytosol] + eicosenoylcarnitine(11) [cytosol]
   Genes: CPT1A

55. (reversible) (arm) (arm_HMR_2687_REV)
   CoA + eicosenoylcarnitine(11) => pmet_HMR_2687_REV  (cytosol)
   Genes: CPT1A or CPT1B

56. (reversible) (No1) (HMR_2687_REVNo1)
   0.0057438 prot_P50416 [extracellular] + pmet_HMR_2687_REV [cytosol] => 9-eicosenoyl-CoA [cytosol] + L-carnitine [cytosol]
   Genes: CPT1A

57. (arm) (arm_HMR_2690)
   (8Z,11Z)-eicosadienoyl-CoA + L-carnitine => pmet_HMR_2690  (cytosol)
   Genes: CPT1A or CPT1B

58. (No1) (HMR_2690No1)
   0.0057438 prot_P50416 [extracellular] + pmet_HMR_2690 [cytosol] => (8Z,11Z)-eicosadienoylcarnitine [cytosol] + CoA [cytosol]
   Genes: CPT1A

59. (reversible) (arm) (arm_HMR_2690_REV)
   (8Z,11Z)-eicosadienoylcarnitine + CoA => pmet_HMR_2690_REV  (cytosol)
   Genes: CPT1A or CPT1B

60. (reversible) (No1) (HMR_2690_REVNo1)
   0.0057438 prot_P50416 [extracellular] + pmet_HMR_2690_REV [cytosol] => (8Z,11Z)-eicosadienoyl-CoA [cytosol] + L-carnitine [cytosol]
   Genes: CPT1A

61. (arm) (arm_HMR_2693)
   (5Z,8Z,11Z)-eicosatrienoyl-CoA + L-carnitine => pmet_HMR_2693  (cytosol)
   Genes: CPT1A or CPT1B

62. (No1) (HMR_2693No1)
   0.0057438 prot_P50416 [extracellular] + pmet_HMR_2693 [cytosol] => (5Z,8Z,11Z)-eicosatrienoylcarnitine [cytosol] + CoA [cytosol]
   Genes: CPT1A

63. (reversible) (arm) (arm_HMR_2693_REV)
   (5Z,8Z,11Z)-eicosatrienoylcarnitine + CoA => pmet_HMR_2693_REV  (cytosol)
   Genes: CPT1A or CPT1B

64. (reversible) (No1) (HMR_2693_REVNo1)
   0.0057438 prot_P50416 [extracellular] + pmet_HMR_2693_REV [cytosol] => (5Z,8Z,11Z)-eicosatrienoyl-CoA [cytosol] + L-carnitine [cytosol]
   Genes: CPT1A

65. (arm) (arm_HMR_2705)
   (13Z)-docosenoyl-CoA + L-carnitine => pmet_HMR_2705  (cytosol)
   Genes: CPT1A or CPT1B

66. (No1) (HMR_2705No1)
   0.0057438 prot_P50416 [extracellular] + pmet_HMR_2705 [cytosol] => CoA [cytosol] + docosenoylcarnitine [cytosol]
   Genes: CPT1A

67. (reversible) (arm) (arm_HMR_2705_REV)
   CoA + docosenoylcarnitine => pmet_HMR_2705_REV  (cytosol)
   Genes: CPT1A or CPT1B

68. (reversible) (No1) (HMR_2705_REVNo1)
   0.0057438 prot_P50416 [extracellular] + pmet_HMR_2705_REV [cytosol] => (13Z)-docosenoyl-CoA [cytosol] + L-carnitine [cytosol]
   Genes: CPT1A

69. (arm) (arm_HMR_2708)
   (11Z)-docosenoyl-CoA + L-carnitine => pmet_HMR_2708  (cytosol)
   Genes: CPT1A or CPT1B

70. (No1) (HMR_2708No1)
   0.0057438 prot_P50416 [extracellular] + pmet_HMR_2708 [cytosol] => CoA [cytosol] + docosenoylcarnitine(11) [cytosol]
   Genes: CPT1A

71. (reversible) (arm) (arm_HMR_2708_REV)
   CoA + docosenoylcarnitine(11) => pmet_HMR_2708_REV  (cytosol)
   Genes: CPT1A or CPT1B

72. (reversible) (No1) (HMR_2708_REVNo1)
   0.0057438 prot_P50416 [extracellular] + pmet_HMR_2708_REV [cytosol] => (11Z)-docosenoyl-CoA [cytosol] + L-carnitine [cytosol]
   Genes: CPT1A

73. (arm) (arm_HMR_2714)
   (6Z,9Z,12Z,15Z)-octadecatetraenoyl-CoA + L-carnitine => pmet_HMR_2714  (cytosol)
   Genes: CPT1A or CPT1B

74. (No1) (HMR_2714No1)
   0.0057438 prot_P50416 [extracellular] + pmet_HMR_2714 [cytosol] => (6Z,9Z,12Z,15Z)-octadecatetraenoylcarnitine [cytosol] + CoA [cytosol]
   Genes: CPT1A

75. (reversible) (arm) (arm_HMR_2714_REV)
   (6Z,9Z,12Z,15Z)-octadecatetraenoylcarnitine + CoA => pmet_HMR_2714_REV  (cytosol)
   Genes: CPT1A or CPT1B

76. (reversible) (No1) (HMR_2714_REVNo1)
   0.0057438 prot_P50416 [extracellular] + pmet_HMR_2714_REV [cytosol] => (6Z,9Z,12Z,15Z)-octadecatetraenoyl-CoA [cytosol] + L-carnitine [cytosol]
   Genes: CPT1A

77. (arm) (arm_HMR_2717)
   (8Z,11Z,14Z,17Z)-eicosatetraenoyl-CoA + L-carnitine => pmet_HMR_2717  (cytosol)
   Genes: CPT1A or CPT1B

78. (No1) (HMR_2717No1)
   0.0057438 prot_P50416 [extracellular] + pmet_HMR_2717 [cytosol] => (8Z,11Z,14Z,17Z)-eicosatetraenoylcarnitine [cytosol] + CoA [cytosol]
   Genes: CPT1A

79. (reversible) (arm) (arm_HMR_2717_REV)
   (8Z,11Z,14Z,17Z)-eicosatetraenoylcarnitine + CoA => pmet_HMR_2717_REV  (cytosol)
   Genes: CPT1A or CPT1B

80. (reversible) (No1) (HMR_2717_REVNo1)
   0.0057438 prot_P50416 [extracellular] + pmet_HMR_2717_REV [cytosol] => (8Z,11Z,14Z,17Z)-eicosatetraenoyl-CoA [cytosol] + L-carnitine [cytosol]
   Genes: CPT1A

81. (arm) (arm_HMR_2720)
   (5Z,8Z,11Z,14Z,17Z)-eicosapentaenoyl-CoA + L-carnitine => pmet_HMR_2720  (cytosol)
   Genes: CPT1A or CPT1B

82. (No1) (HMR_2720No1)
   0.0057438 prot_P50416 [extracellular] + pmet_HMR_2720 [cytosol] => (5Z,8Z,11Z,14Z,17Z)-eicosapentaenoylcarnitine [cytosol] + CoA [cytosol]
   Genes: CPT1A

83. (reversible) (arm) (arm_HMR_2720_REV)
   (5Z,8Z,11Z,14Z,17Z)-eicosapentaenoylcarnitine + CoA => pmet_HMR_2720_REV  (cytosol)
   Genes: CPT1A or CPT1B

84. (reversible) (No1) (HMR_2720_REVNo1)
   0.0057438 prot_P50416 [extracellular] + pmet_HMR_2720_REV [cytosol] => (5Z,8Z,11Z,14Z,17Z)-eicosapentaenoyl-CoA [cytosol] + L-carnitine [cytosol]
   Genes: CPT1A

85. (arm) (arm_HMR_2726)
   (7Z,10Z,13Z,16Z,19Z)-docosapentaenoyl-CoA + L-carnitine => pmet_HMR_2726  (cytosol)
   Genes: CPT1A or CPT1B

86. (No1) (HMR_2726No1)
   0.0057438 prot_P50416 [extracellular] + pmet_HMR_2726 [cytosol] => (7Z,10Z,13Z,16Z,19Z)-docosapentaenoylcarnitine [cytosol] + CoA [cytosol]
   Genes: CPT1A

87. (reversible) (arm) (arm_HMR_2726_REV)
   (7Z,10Z,13Z,16Z,19Z)-docosapentaenoylcarnitine + CoA => pmet_HMR_2726_REV  (cytosol)
   Genes: CPT1A or CPT1B

88. (reversible) (No1) (HMR_2726_REVNo1)
   0.0057438 prot_P50416 [extracellular] + pmet_HMR_2726_REV [cytosol] => (7Z,10Z,13Z,16Z,19Z)-docosapentaenoyl-CoA [cytosol] + L-carnitine [cytosol]
   Genes: CPT1A

89. (arm) (arm_HMR_2730)
   (4Z,7Z,10Z,13Z,16Z,19Z)-docosahexaenoyl-CoA + L-carnitine => pmet_HMR_2730  (cytosol)
   Genes: CPT1A or CPT1B

90. (No1) (HMR_2730No1)
   0.0057438 prot_P50416 [extracellular] + pmet_HMR_2730 [cytosol] => CoA [cytosol] + docosahexaenoylcarnitine [cytosol]
   Genes: CPT1A

91. (reversible) (arm) (arm_HMR_2730_REV)
   CoA + docosahexaenoylcarnitine => pmet_HMR_2730_REV  (cytosol)
   Genes: CPT1A or CPT1B

92. (reversible) (No1) (HMR_2730_REVNo1)
   0.0057438 prot_P50416 [extracellular] + pmet_HMR_2730_REV [cytosol] => (4Z,7Z,10Z,13Z,16Z,19Z)-docosahexaenoyl-CoA [cytosol] + L-carnitine [cytosol]
   Genes: CPT1A

93. (arm) (arm_HMR_2733)
   (11Z,14Z,17Z)-eicosatrienoyl-CoA + L-carnitine => pmet_HMR_2733  (cytosol)
   Genes: CPT1A or CPT1B

94. (No1) (HMR_2733No1)
   0.0057438 prot_P50416 [extracellular] + pmet_HMR_2733 [cytosol] => (11Z,14Z,17Z)-eicosatrienoylcarnitine [cytosol] + CoA [cytosol]
   Genes: CPT1A

95. (reversible) (arm) (arm_HMR_2733_REV)
   (11Z,14Z,17Z)-eicosatrienoylcarnitine + CoA => pmet_HMR_2733_REV  (cytosol)
   Genes: CPT1A or CPT1B

96. (reversible) (No1) (HMR_2733_REVNo1)
   0.0057438 prot_P50416 [extracellular] + pmet_HMR_2733_REV [cytosol] => (11Z,14Z,17Z)-eicosatrienoyl-CoA [cytosol] + L-carnitine [cytosol]
   Genes: CPT1A

97. (arm) (arm_HMR_2736)
   13,16,19-docosatrienoyl-CoA + L-carnitine => pmet_HMR_2736  (cytosol)
   Genes: CPT1A or CPT1B

98. (No1) (HMR_2736No1)
   0.0057438 prot_P50416 [extracellular] + pmet_HMR_2736 [cytosol] => 13,16,19-docosatrienoylcarnitine [cytosol] + CoA [cytosol]
   Genes: CPT1A

99. (reversible) (arm) (arm_HMR_2736_REV)
   13,16,19-docosatrienoylcarnitine + CoA => pmet_HMR_2736_REV  (cytosol)
   Genes: CPT1A or CPT1B

100. (reversible) (No1) (HMR_2736_REVNo1)
   0.0057438 prot_P50416 [extracellular] + pmet_HMR_2736_REV [cytosol] => 13,16,19-docosatrienoyl-CoA [cytosol] + L-carnitine [cytosol]
   Genes: CPT1A

101. (arm) (arm_HMR_2739)
   10,13,16,19-docosatetraenoyl-CoA + L-carnitine => pmet_HMR_2739  (cytosol)
   Genes: CPT1A or CPT1B

102. (No1) (HMR_2739No1)
   0.0057438 prot_P50416 [extracellular] + pmet_HMR_2739 [cytosol] => 10,13,16,19-docosatetraenoylcarnitine [cytosol] + CoA [cytosol]
   Genes: CPT1A

103. (reversible) (arm) (arm_HMR_2739_REV)
   10,13,16,19-docosatetraenoylcarnitine + CoA => pmet_HMR_2739_REV  (cytosol)
   Genes: CPT1A or CPT1B

104. (reversible) (No1) (HMR_2739_REVNo1)
   0.0057438 prot_P50416 [extracellular] + pmet_HMR_2739_REV [cytosol] => 10,13,16,19-docosatetraenoyl-CoA [cytosol] + L-carnitine [cytosol]
   Genes: CPT1A

105. (arm) (arm_HMR_2759)
   (7Z,10Z,13Z,16Z)-docosatetraenoyl-CoA + L-carnitine => pmet_HMR_2759  (cytosol)
   Genes: CPT1A or CPT1B

106. (No1) (HMR_2759No1)
   0.0057438 prot_P50416 [extracellular] + pmet_HMR_2759 [cytosol] => CoA [cytosol] + ocosatetraenoylcarnitine [cytosol]
   Genes: CPT1A

107. (reversible) (arm) (arm_HMR_2759_REV)
   CoA + ocosatetraenoylcarnitine => pmet_HMR_2759_REV  (cytosol)
   Genes: CPT1A or CPT1B

108. (reversible) (No1) (HMR_2759_REVNo1)
   0.0057438 prot_P50416 [extracellular] + pmet_HMR_2759_REV [cytosol] => (7Z,10Z,13Z,16Z)-docosatetraenoyl-CoA [cytosol] + L-carnitine [cytosol]
   Genes: CPT1A

109. (arm) (arm_HMR_2762)
   (4Z,7Z,10Z,13Z,16Z)-docosapentaenoyl-CoA + L-carnitine => pmet_HMR_2762  (cytosol)
   Genes: CPT1A or CPT1B

110. (No1) (HMR_2762No1)
   0.0057438 prot_P50416 [extracellular] + pmet_HMR_2762 [cytosol] => (4Z,7Z,10Z,13Z,16Z)-docosapentaenoylcarnitine [cytosol] + CoA [cytosol]
   Genes: CPT1A

111. (reversible) (arm) (arm_HMR_2762_REV)
   (4Z,7Z,10Z,13Z,16Z)-docosapentaenoylcarnitine + CoA => pmet_HMR_2762_REV  (cytosol)
   Genes: CPT1A or CPT1B

112. (reversible) (No1) (HMR_2762_REVNo1)
   0.0057438 prot_P50416 [extracellular] + pmet_HMR_2762_REV [cytosol] => (4Z,7Z,10Z,13Z,16Z)-docosapentaenoyl-CoA [cytosol] + L-carnitine [cytosol]
   Genes: CPT1A

113. (arm) (arm_HMR_2768)
   (11Z,14Z)-eicosadienoyl-CoA + L-carnitine => pmet_HMR_2768  (cytosol)
   Genes: CPT1A or CPT1B

114. (No1) (HMR_2768No1)
   0.0057438 prot_P50416 [extracellular] + pmet_HMR_2768 [cytosol] => CoA [cytosol] + eicosadienoylcarnitine [cytosol]
   Genes: CPT1A

115. (reversible) (arm) (arm_HMR_2768_REV)
   CoA + eicosadienoylcarnitine => pmet_HMR_2768_REV  (cytosol)
   Genes: CPT1A or CPT1B

116. (reversible) (No1) (HMR_2768_REVNo1)
   0.0057438 prot_P50416 [extracellular] + pmet_HMR_2768_REV [cytosol] => (11Z,14Z)-eicosadienoyl-CoA [cytosol] + L-carnitine [cytosol]
   Genes: CPT1A

117. (arm) (arm_HMR_2771)
   (13Z,16Z)-docosadienoyl-CoA + L-carnitine => pmet_HMR_2771  (cytosol)
   Genes: CPT1A or CPT1B

118. (No1) (HMR_2771No1)
   0.0057438 prot_P50416 [extracellular] + pmet_HMR_2771 [cytosol] => (13Z,16Z)-docosadienoylcarnitine [cytosol] + CoA [cytosol] + H+ [cytosol]
   Genes: CPT1A

119. (reversible) (arm) (arm_HMR_2771_REV)
   (13Z,16Z)-docosadienoylcarnitine + CoA + H+ => pmet_HMR_2771_REV  (cytosol)
   Genes: CPT1A or CPT1B

120. (reversible) (No1) (HMR_2771_REVNo1)
   0.0057438 prot_P50416 [extracellular] + pmet_HMR_2771_REV [cytosol] => (13Z,16Z)-docosadienoyl-CoA [cytosol] + L-carnitine [cytosol]
   Genes: CPT1A

121. (arm) (arm_HMR_2774)
   10,13,16-docosatrienoyl-CoA + L-carnitine => pmet_HMR_2774  (cytosol)
   Genes: CPT1A or CPT1B

122. (No1) (HMR_2774No1)
   0.0057438 prot_P50416 [extracellular] + pmet_HMR_2774 [cytosol] => 10,13,16-docosatrienoylcarnitine [cytosol] + CoA [cytosol]
   Genes: CPT1A

123. (reversible) (arm) (arm_HMR_2774_REV)
   10,13,16-docosatrienoylcarnitine + CoA => pmet_HMR_2774_REV  (cytosol)
   Genes: CPT1A or CPT1B

124. (reversible) (No1) (HMR_2774_REVNo1)
   0.0057438 prot_P50416 [extracellular] + pmet_HMR_2774_REV [cytosol] => 10,13,16-docosatrienoyl-CoA [cytosol] + L-carnitine [cytosol]
   Genes: CPT1A

125. (arm) (arm_HMR_2877)
   12,15,18,21-tetracosatetraenoyl-CoA + L-carnitine => pmet_HMR_2877  (cytosol)
   Genes: CPT1A or CPT1B

126. (No1) (HMR_2877No1)
   0.0057438 prot_P50416 [extracellular] + pmet_HMR_2877 [cytosol] => 12,15,18,21-tetracosatetraenoylcarnitine [cytosol] + CoA [cytosol]
   Genes: CPT1A

127. (reversible) (arm) (arm_HMR_2877_REV)
   12,15,18,21-tetracosatetraenoylcarnitine + CoA => pmet_HMR_2877_REV  (cytosol)
   Genes: CPT1A or CPT1B

128. (reversible) (No1) (HMR_2877_REVNo1)
   0.0057438 prot_P50416 [extracellular] + pmet_HMR_2877_REV [cytosol] => 12,15,18,21-tetracosatetraenoyl-CoA [cytosol] + L-carnitine [cytosol]
   Genes: CPT1A

129. (reversible) (arm) (arm_HMR_2591_REV)
   acetyl-CoA + L-carnitine => pmet_HMR_2591_REV  (cytosol)
   Genes: CPT1A or CPT1B

130. (reversible) (No1) (HMR_2591_REVNo1)
   0.0057438 prot_P50416 [extracellular] + pmet_HMR_2591_REV [cytosol] => CoA [cytosol] + O-acetylcarnitine [cytosol]
   Genes: CPT1A

131. (arm) (arm_HMR_2591)
   CoA + O-acetylcarnitine => pmet_HMR_2591  (cytosol)
   Genes: CPT1A or CPT1B

132. (No1) (HMR_2591No1)
   0.0057438 prot_P50416 [extracellular] + pmet_HMR_2591 [cytosol] => acetyl-CoA [cytosol] + L-carnitine [cytosol]
   Genes: CPT1A

133. (reversible) (arm) (arm_HMR_2594_REV)
   L-carnitine + propanoyl-CoA => pmet_HMR_2594_REV  (cytosol)
   Genes: CPT1A or CPT1B

134. (reversible) (No1) (HMR_2594_REVNo1)
   0.0057438 prot_P50416 [extracellular] + pmet_HMR_2594_REV [cytosol] => CoA [cytosol] + O-propanoylcarnitine [cytosol]
   Genes: CPT1A

135. (arm) (arm_HMR_2594)
   CoA + O-propanoylcarnitine => pmet_HMR_2594  (cytosol)
   Genes: CPT1A or CPT1B

136. (No1) (HMR_2594No1)
   0.0057438 prot_P50416 [extracellular] + pmet_HMR_2594 [cytosol] => L-carnitine [cytosol] + propanoyl-CoA [cytosol]
   Genes: CPT1A

137. (reversible) (arm) (arm_HMR_2599_REV)
   L-carnitine + malonyl-CoA => pmet_HMR_2599_REV  (cytosol)
   Genes: CPT1A or CPT1B

138. (reversible) (No1) (HMR_2599_REVNo1)
   0.0057438 prot_P50416 [extracellular] + pmet_HMR_2599_REV [cytosol] => CoA [cytosol] + malonyl-carnitin [cytosol]
   Genes: CPT1A

139. (arm) (arm_HMR_2599)
   CoA + malonyl-carnitin => pmet_HMR_2599  (cytosol)
   Genes: CPT1A or CPT1B

140. (No1) (HMR_2599No1)
   0.0057438 prot_P50416 [extracellular] + pmet_HMR_2599 [cytosol] => L-carnitine [cytosol] + malonyl-CoA [cytosol]
   Genes: CPT1A

141. (reversible) (arm) (arm_HMR_2602_REV)
   lauroyl-CoA + L-carnitine => pmet_HMR_2602_REV  (cytosol)
   Genes: CPT1A or CPT1B

142. (reversible) (No1) (HMR_2602_REVNo1)
   0.0057438 prot_P50416 [extracellular] + pmet_HMR_2602_REV [cytosol] => CoA [cytosol] + dodecanoylcarnitine [cytosol]
   Genes: CPT1A

143. (arm) (arm_HMR_2602)
   CoA + dodecanoylcarnitine => pmet_HMR_2602  (cytosol)
   Genes: CPT1A or CPT1B

144. (No1) (HMR_2602No1)
   0.0057438 prot_P50416 [extracellular] + pmet_HMR_2602 [cytosol] => lauroyl-CoA [cytosol] + L-carnitine [cytosol]
   Genes: CPT1A

145. (reversible) (arm) (arm_HMR_2605_REV)
   L-carnitine + tridecanoyl-CoA => pmet_HMR_2605_REV  (cytosol)
   Genes: CPT1A or CPT1B

146. (reversible) (No1) (HMR_2605_REVNo1)
   0.0057438 prot_P50416 [extracellular] + pmet_HMR_2605_REV [cytosol] => CoA [cytosol] + tridecanoylcarnitine [cytosol]
   Genes: CPT1A

147. (arm) (arm_HMR_2605)
   CoA + tridecanoylcarnitine => pmet_HMR_2605  (cytosol)
   Genes: CPT1A or CPT1B

148. (No1) (HMR_2605No1)
   0.0057438 prot_P50416 [extracellular] + pmet_HMR_2605 [cytosol] => L-carnitine [cytosol] + tridecanoyl-CoA [cytosol]
   Genes: CPT1A

149. (reversible) (arm) (arm_HMR_2608_REV)
   L-carnitine + myristoyl-CoA => pmet_HMR_2608_REV  (cytosol)
   Genes: CPT1A or CPT1B

150. (reversible) (No1) (HMR_2608_REVNo1)
   0.0057438 prot_P50416 [extracellular] + pmet_HMR_2608_REV [cytosol] => CoA [cytosol] + tetradecanoylcarnitine [cytosol]
   Genes: CPT1A

151. (arm) (arm_HMR_2608)
   CoA + tetradecanoylcarnitine => pmet_HMR_2608  (cytosol)
   Genes: CPT1A or CPT1B

152. (No1) (HMR_2608No1)
   0.0057438 prot_P50416 [extracellular] + pmet_HMR_2608 [cytosol] => L-carnitine [cytosol] + myristoyl-CoA [cytosol]
   Genes: CPT1A

153. (reversible) (arm) (arm_HMR_2623_REV)
   L-carnitine + pentadecanoyl-CoA => pmet_HMR_2623_REV  (cytosol)
   Genes: CPT1A or CPT1B

154. (reversible) (No1) (HMR_2623_REVNo1)
   0.0057438 prot_P50416 [extracellular] + pmet_HMR_2623_REV [cytosol] => CoA [cytosol] + pentadecanoylcarnitine [cytosol]
   Genes: CPT1A

155. (arm) (arm_HMR_2623)
   CoA + pentadecanoylcarnitine => pmet_HMR_2623  (cytosol)
   Genes: CPT1A or CPT1B

156. (No1) (HMR_2623No1)
   0.0057438 prot_P50416 [extracellular] + pmet_HMR_2623 [cytosol] => L-carnitine [cytosol] + pentadecanoyl-CoA [cytosol]
   Genes: CPT1A

157. (reversible) (arm) (arm_HMR_2626_REV)
   L-carnitine + palmitoyl-CoA => pmet_HMR_2626_REV  (cytosol)
   Genes: CPT1A or CPT1B

158. (reversible) (No1) (HMR_2626_REVNo1)
   0.0057438 prot_P50416 [extracellular] + pmet_HMR_2626_REV [cytosol] => CoA [cytosol] + L-palmitoylcarnitine [cytosol]
   Genes: CPT1A

159. (arm) (arm_HMR_2626)
   CoA + L-palmitoylcarnitine => pmet_HMR_2626  (cytosol)
   Genes: CPT1A or CPT1B

160. (No1) (HMR_2626No1)
   0.0057438 prot_P50416 [extracellular] + pmet_HMR_2626 [cytosol] => L-carnitine [cytosol] + palmitoyl-CoA [cytosol]
   Genes: CPT1A

161. (reversible) (arm) (arm_HMR_2636_REV)
   L-carnitine + palmitoleoyl-CoA => pmet_HMR_2636_REV  (cytosol)
   Genes: CPT1A or CPT1B

162. (reversible) (No1) (HMR_2636_REVNo1)
   0.0057438 prot_P50416 [extracellular] + pmet_HMR_2636_REV [cytosol] => CoA [cytosol] + palmitoleoyl-carnitine [cytosol]
   Genes: CPT1A

163. (arm) (arm_HMR_2636)
   CoA + palmitoleoyl-carnitine => pmet_HMR_2636  (cytosol)
   Genes: CPT1A or CPT1B

164. (No1) (HMR_2636No1)
   0.0057438 prot_P50416 [extracellular] + pmet_HMR_2636 [cytosol] => L-carnitine [cytosol] + palmitoleoyl-CoA [cytosol]
   Genes: CPT1A

165. (reversible) (arm) (arm_HMR_2642_REV)
   heptadecanoyl-CoA + L-carnitine => pmet_HMR_2642_REV  (cytosol)
   Genes: CPT1A or CPT1B

166. (reversible) (No1) (HMR_2642_REVNo1)
   0.0057438 prot_P50416 [extracellular] + pmet_HMR_2642_REV [cytosol] => CoA [cytosol] + heptadecanoylcarnitine [cytosol]
   Genes: CPT1A

167. (arm) (arm_HMR_2642)
   CoA + heptadecanoylcarnitine => pmet_HMR_2642  (cytosol)
   Genes: CPT1A or CPT1B

168. (No1) (HMR_2642No1)
   0.0057438 prot_P50416 [extracellular] + pmet_HMR_2642 [cytosol] => heptadecanoyl-CoA [cytosol] + L-carnitine [cytosol]
   Genes: CPT1A

169. (reversible) (arm) (arm_HMR_2654_REV)
   L-carnitine + stearoyl-CoA => pmet_HMR_2654_REV  (cytosol)
   Genes: CPT1A or CPT1B

170. (reversible) (No1) (HMR_2654_REVNo1)
   0.0057438 prot_P50416 [extracellular] + pmet_HMR_2654_REV [cytosol] => CoA [cytosol] + stearoylcarnitine [cytosol]
   Genes: CPT1A

171. (arm) (arm_HMR_2654)
   CoA + stearoylcarnitine => pmet_HMR_2654  (cytosol)
   Genes: CPT1A or CPT1B

172. (No1) (HMR_2654No1)
   0.0057438 prot_P50416 [extracellular] + pmet_HMR_2654 [cytosol] => L-carnitine [cytosol] + stearoyl-CoA [cytosol]
   Genes: CPT1A

173. (reversible) (arm) (arm_HMR_2660_REV)
   cis-vaccenoyl-CoA + L-carnitine => pmet_HMR_2660_REV  (cytosol)
   Genes: CPT1A or CPT1B